Citrate cycle (TCA cycle) - atc
KEGG pathway atc00020
Organism: atc
Genes are placed on KEGG's reference pathway by orthology. The organism may not use every step.
Only part of this genome's gene assignments is listed here.
Class: Metabolism > Carbohydrate metabolism

[Pyruvate oxidation, pyruvate => acetyl-CoA (module M00307, complete in this genome)]
1. Pyruvate + Thiamin diphosphate => 2-(alpha-Hydroxyethyl)thiamine diphosphate. Pyruvate + Thiamin diphosphate <=> 2-(alpha-Hydroxyethyl)thiamine diphosphate + CO2 (R00014, EC 1.2.4.1). Catalysed by pyruvate dehydrogenase E1 component subunit alpha: AGR_C_2636; pyruvate dehydrogenase E1 component subunit beta: AGR_C_2638.
2. 2-(alpha-Hydroxyethyl)thiamine diphosphate + Enzyme N6-(lipoyl)lysine <=> [Dihydrolipoyllysine-residue acetyltransferase] S-acetyldihydrolipoyllysine + Thiamin diphosphate (R03270, EC 1.2.4.1). Catalysed by pyruvate dehydrogenase E1 component subunit alpha: AGR_C_2636; pyruvate dehydrogenase E1 component subunit beta: AGR_C_2638.
3. [Dihydrolipoyllysine-residue acetyltransferase] S-acetyldihydrolipoyllysine <=> Acetyl-CoA + Enzyme N6-(dihydrolipoyl)lysine. Acetyl-CoA + Enzyme N6-(dihydrolipoyl)lysine <=> CoA + [Dihydrolipoyllysine-residue acetyltransferase] S-acetyldihydrolipoyllysine (R02569, EC 2.3.1.12). Catalysed by pyruvate dehydrogenase E2 component (dihydrolipoyllysine-residue acetyltransferase): AGR_C_2641.
- Alternative to steps 1-3: Pyruvate => Acetyl-CoA. Pyruvate + CoA + NAD+ <=> Acetyl-CoA + CO2 + NADH + H+ (R00209, EC 1.2.1.104). Catalysed by pyruvate dehydrogenase E1 component subunit alpha: AGR_C_2636; pyruvate dehydrogenase E1 component subunit beta: AGR_C_2638; dihydrolipoyl dehydrogenase: AGR_C_2644, AGR_C_4772; pyruvate dehydrogenase E2 component (dihydrolipoyllysine-residue acetyltransferase): AGR_C_2641.
4. Enzyme N6-(dihydrolipoyl)lysine <=> Enzyme N6-(lipoyl)lysine. Enzyme N6-(dihydrolipoyl)lysine + NAD+ <=> Enzyme N6-(lipoyl)lysine + NADH + H+ (R07618, EC 1.8.1.4). Catalysed by dihydrolipoyl dehydrogenase: AGR_C_2644, AGR_C_4772.

[Further reactions]
- (S)-Malate <=> Oxaloacetate. (S)-Malate + NAD+ <=> Oxaloacetate + NADH + H+ (R00342, EC 1.1.1.37). Catalysed by malate dehydrogenase: AGR_C_268, AGR_L_3209, AGR_L_410; malate dehydrogenase: AGR_C_4782.
- (S)-Malate => Oxaloacetate. (S)-Malate + Quinone <=> Oxaloacetate + Hydroquinone (R00361, EC 1.1.5.4). Catalysed by malate dehydrogenase (quinone): AGR_C_1485.
- Oxaloacetate => Phosphoenolpyruvate. ATP + Oxaloacetate <=> ADP + Phosphoenolpyruvate + CO2 (R00341, EC 4.1.1.49). Catalysed by phosphoenolpyruvate carboxykinase (ATP): AGR_C_56.
- Pyruvate => Oxaloacetate. ATP + Pyruvate + HCO3- <=> ADP + Orthophosphate + Oxaloacetate (R00344, EC 6.4.1.1). Catalysed by pyruvate carboxylase subunit A: AGR_C_4940.

[Modules complete in this genome]
- Pyruvate oxidation, pyruvate => acetyl-CoA (M00307)
